One subsystem of bin25_IDBA_re-assembly_contigs.fa_assembly.RAST.mdl (vicru93/Community-scale-metabolic-modelling-in-AD), a genome-scale metabolic model of an organism or community that the file does not name: 5 reactions and 4 genes.
The model file names no subsystems; reactions are grouped by the subsystem or pathway that their identifiers have in BiGG, VMH, KEGG or MetaCyc, so a group may be only a fragment of its pathway.

1. UDP-N-acetylmuramoyl-L-alanyl-D-gamma-glutamyl-meso-2,6-diaminopimelate-D-alanine L,D-carboxypeptidase
   H2O + UDP-N-acetylmuramoyl-L-alanyl-D-gamma-glutamyl-meso-2,6-diaminopimelate-D-alanine <=> D-Alanine + UDP-N-acetylmuramoyl-L-alanyl-D-gamma-glutamyl-meso-2-6-diaminopimelate  (cytosol)
   Genes: bin25_IDBA_re-assembly_contigs.fa_assembly.RAST.CDS.176_mRNA and bin25_IDBA_re-assembly_contigs.fa_assembly.RAST.CDS.176
   MetaNetX MNXR136006

2. N-Acetyl-D-glucosamine(anhydrous)N-Acetylmuramyl-tripeptide amidase
   H2O + N-Acetyl-D-glucosamine(anhydrous)N-Acetylmuramyl-tripeptide <=> L-alanine-D-glutamate-meso-2,6-diaminoheptanedioate + N-Acetyl-D-glucosamine(anhydrous)N-Acetylmuramic acid  (cytosol)
   Genes: bin25_IDBA_re-assembly_contigs.fa_assembly.RAST.CDS.1388_mRNA and bin25_IDBA_re-assembly_contigs.fa_assembly.RAST.CDS.1388
   MetaNetX MNXR95543

3. anhydrous-N-Acetylmuramyl-tripeptide amidase
   H2O + 1,6-anhydrous-N-Acetylmuramyl-tripeptide <=> L-alanine-D-glutamate-meso-2,6-diaminoheptanedioate + 1,6-anhydrous-N-Acetylmuramate  (cytosol)
   Genes: bin25_IDBA_re-assembly_contigs.fa_assembly.RAST.CDS.1388_mRNA and bin25_IDBA_re-assembly_contigs.fa_assembly.RAST.CDS.1388
   MetaNetX MNXR95792

4. anhydrous-N-Acetylmuramyl-tetrapeptide amidase
   H2O + 1,6-anhydrous-N-Acetylmuramyl-tetrapeptide <=> L-alanine-D-glutamate-meso-2,6-diaminoheptanedioate-D-alanine + 1,6-anhydrous-N-Acetylmuramate  (cytosol)
   Genes: bin25_IDBA_re-assembly_contigs.fa_assembly.RAST.CDS.1388_mRNA and bin25_IDBA_re-assembly_contigs.fa_assembly.RAST.CDS.1388
   MetaNetX MNXR95793

5. N-Acetyl-D-glucosamine(anhydrous)N-Acetylmuramyl-tetrapeptide amidase
   H2O + N-Acetyl-D-glucosamine(anhydrous)N-Acetylmuramyl-tetrapeptide <=> L-alanine-D-glutamate-meso-2,6-diaminoheptanedioate-D-alanine + N-Acetyl-D-glucosamine(anhydrous)N-Acetylmuramic acid  (cytosol)
   Genes: bin25_IDBA_re-assembly_contigs.fa_assembly.RAST.CDS.1388_mRNA and bin25_IDBA_re-assembly_contigs.fa_assembly.RAST.CDS.1388
   MetaNetX MNXR95546

Genes: bin25_IDBA_re-assembly_contigs.fa_assembly.RAST.CDS.176_mRNA, bin25_IDBA_re-assembly_contigs.fa_assembly.RAST.CDS.176, bin25_IDBA_re-assembly_contigs.fa_assembly.RAST.CDS.1388_mRNA, bin25_IDBA_re-assembly_contigs.fa_assembly.RAST.CDS.1388

Subsystem: Murein Recycling